SRR9275334.asm1 (Gibbons-Lab/2021_microbiome_course_data): Amino acids and related molecules
Organism: an organism or community that the file does not name
18 reactions and 10 genes.
The model file names no subsystems; reactions are grouped by the subsystem or pathway that their identifiers have in BiGG, VMH, KEGG or MetaCyc, so a group may be only a fragment of its pathway.

reaction | equation | compartment | EC | gene rule | PMID
Tetrahydrodipicolinate acetyltransferase | Acetyl-CoA + H2O + 2,3,4,5-Tetrahydrodipicolinate ⇌ N Acetyl L 2 amino 6 oxopimelate + CoA | cytosol | 2.3.1.-, 2.3.1.89 | - | -
Acetyl L L diaminopimelate aminotransferase | N Acetyl L 2 amino 6 oxopimelate + L-Glutamate → N6 Acetyl LL 2 6 diaminopimelate + 2-Oxoglutarate | cytosol | - | k141_44_187 | -
N6 acetyl LL 2 6 diaminoheptanedioate amidohydrolase | N6 Acetyl LL 2 6 diaminopimelate + H2O ⇌ LL-2,6-Diaminoheptanedioate + Acetate | cytosol | - | - | -
Dihydroxy acid dehydratase  2 3 dihydroxy 3 methylpentanoate | (R)-2,3-Dihydroxy-3-methylpentanoate → R 2 Oxo 3 methylpentanoate + H2O | cytosol | - | k141_41_56 | -
Isoleucine dehydrogenase | H2O + L-Isoleucine + NAD+ ⇌ R 2 Oxo 3 methylpentanoate + H+ + NADH + Ammonium | cytosol | 1.4.1.20, 1.4.1.9 | - | -
3 hydroxyisobutyryl CoA hydrolase | H2O + S 3 Hydroxyisobutyryl CoA C25H38N7O18P3S → 3-Hydroxy-2-methylpropanoate + CoA + 2 H+ | cytosol | 3.1.2.4 | - | -
Imidazole glycerol 3 phosphate synthase | L-Glutamine + 5-[(5-phospho-1-deoxyribulos-1-ylamino)methylideneamino]-1-(5-phosphoribosyl)imidazole-4-carboxamide → 5-Amino-1-(5-Phospho-D-ribosyl)imidazole-4-carboxamide + D-erythro-1-(Imidazol-4-yl)glycerol 3-phosphate + L-Glutamate + H+ | cytosol | 2.4.2.-, 4.1.3.- | k141_27_104 or (k141_27_104 and k141_28_145) | -
Imidazoleglycerol phosphate dehydratase | D-erythro-1-(Imidazol-4-yl)glycerol 3-phosphate → H2O + 3-(Imidazol-4-yl)-2-oxopropyl phosphate | cytosol | 4.2.1.19 | k141_28_147 | -
Ornithine transacetylase | N2-Acetyl-L-ornithine + L-Glutamate ⇌ N-Acetyl-L-glutamate + L Ornithine | cytosol | 2.3.1.35 | k141_29_106 | -
Ornithine carbamoyltransferase | Carbamoyl phosphate + L Ornithine ⇌ L-Citrulline + H+ + Phosphate | cytosol | 2.1.3.3 | k141_29_103 | -
L methionine S oxide reductase  trdrd | L Methionine S oxide + Reduced thioredoxin → H2O + L-Methionine + Oxidized thioredoxin | cytosol | 1.8.4.13, 1.8.4.14 | k141_44_125 | -
L methionine R oxide  H2O2 | Hydrogen peroxide + L-Methionine → H2O + L methionine R oxide | cytosol | - | k141_44_125 | -
L methionine R oxide reductase  trdrd | L methionine R oxide + Reduced thioredoxin → H2O + L-Methionine + Oxidized thioredoxin | cytosol | - | k141_44_125 | -
Phosphoribosyl AMP cyclohydrolase | H2O + 1-(5-Phosphoribosyl)-AMP → 1-(5-Phosphoribosyl)-5-[(5-phosphoribosylamino)methylideneamino]imidazole-4-carboxamide | cytosol | 3.5.4.19 | k141_27_103 | -
Sulfinoalanine decarboxylase | L-Cysteate + H+ → CO2 + Taurine | cytosol | 4.1.1.15, 4.1.1.29 | - | -
O succinylhomoserine lyase  methanethiol | Methanethiol + O-Succinyl-L-homoserine → H+ + L-Methionine + Succinate | cytosol | 4.2.99.9 | k141_54_40 | -
Tryptophanase  L cysteine | L-Cysteine + H2O → Hydrogen sulfide + Ammonium + Pyruvate | cytosol | 4.4.1.1, 4.4.1.28, 4.4.1.8 | k141_54_40 | -
2 keto 4 methylthiobutyrate transamination | 2-keto-4-methylthiobutyrate + L-Aspartate → L-Methionine + Oxaloacetate | cytosol | - | k141_44_187 | -

Genes: k141_44_187, k141_41_56, k141_27_104, k141_28_145, k141_28_147, k141_44_125, k141_29_103, k141_29_106, k141_27_103, k141_54_40